A KEGG organism pathway
Organism: Saccharobesus litoralis (Prokaryotes > Bacteria > other Gammaproteobacteria > Saccharobesus)
Projected from a reference pathway through KEGG orthologs, so not all of it need apply to this organism.

[Reaction sequence 1]
1) beta-D-Glucose 6-phosphate => D-Glucono-1,5-lactone 6-phosphate. beta-D-Glucose 6-phosphate + NADP+ <=> D-Glucono-1,5-lactone 6-phosphate + NADPH + H+ (R02736, EC 1.1.1.363, 1.1.1.49). Catalysed by glucose-6-phosphate 1-dehydrogenase: zwf (C2869_15910). Alternatively: beta-D-Glucose 6-phosphate + NAD+ <=> D-Glucono-1,5-lactone 6-phosphate + NADH + H+ (R10907, EC 1.1.1.363). Catalysed by glucose-6-phosphate 1-dehydrogenase: zwf.
2) D-Glucono-1,5-lactone 6-phosphate => 6-Phospho-D-gluconate. D-Glucono-1,5-lactone 6-phosphate + H2O <=> 6-Phospho-D-gluconate (R02035, EC 3.1.1.31). Catalysed by 6-phosphogluconolactonase: pgl (C2869_15905); 6-phosphogluconolactonase: C2869_12105, C2869_18395.
3) 6-Phospho-D-gluconate => D-Ribulose 5-phosphate. 6-Phospho-D-gluconate + NADP+ <=> D-Ribulose 5-phosphate + CO2 + NADPH + H+ (R01528, EC 1.1.1.44). Catalysed by 6-phosphogluconate dehydrogenase: C2869_06475, C2869_13920, C2869_15140, C2869_22190. Alternatively: 6-Phospho-D-gluconate + NAD+ <=> D-Ribulose 5-phosphate + CO2 + NADH + H+ (R10221, EC 1.1.1.343). Catalysed by 6-phosphogluconate dehydrogenase: C2869_06475, C2869_13920, C2869_15140, C2869_22190.
4) D-Ribulose 5-phosphate <=> D-Xylulose 5-phosphate (R01529, EC 5.1.3.1). Catalysed by ribulose-phosphate 3-epimerase: rpe (C2869_08685).
5) From the product of step 3: D-Ribulose 5-phosphate <=> D-Ribose 5-phosphate. D-Ribose 5-phosphate <=> D-Ribulose 5-phosphate (R01056, EC 5.3.1.6). Catalysed by ribose 5-phosphate isomerase A: C2869_11285.
6) D-Ribose 5-phosphate + D-Xylulose 5-phosphate <=> Sedoheptulose 7-phosphate + D-Glyceraldehyde 3-phosphate. Sedoheptulose 7-phosphate + D-Glyceraldehyde 3-phosphate <=> D-Ribose 5-phosphate + D-Xylulose 5-phosphate (R01641, EC 2.2.1.1). Catalysed by transketolase: tkt (C2869_18750), tkt (C2869_21785).
7) Sedoheptulose 7-phosphate + D-Glyceraldehyde 3-phosphate <=> D-Erythrose 4-phosphate + D-Fructose 6-phosphate (R08575, EC 2.2.1.2). Catalysed by transaldolase: tal (C2869_18070).
8) D-Erythrose 4-phosphate + D-Xylulose 5-phosphate <=> D-Fructose 6-phosphate + D-Glyceraldehyde 3-phosphate. D-Fructose 6-phosphate + D-Glyceraldehyde 3-phosphate <=> D-Erythrose 4-phosphate + D-Xylulose 5-phosphate (R01067, EC 2.2.1.1). Catalysed by transketolase: tkt.
9) D-Fructose 6-phosphate <=> alpha-D-Glucose 6-phosphate. alpha-D-Glucose 6-phosphate <=> D-Fructose 6-phosphate (R13199, EC 5.3.1.9). Catalysed by glucose-6-phosphate isomerase: C2869_18065.
10) alpha-D-Glucose 6-phosphate <=> beta-D-Glucose 6-phosphate (R02739, EC 5.3.1.9). Catalysed by glucose-6-phosphate isomerase: C2869_18065.

[Reaction sequence 2]
1) alpha-D-Glucose => alpha-D-Glucose 6-phosphate. ATP + alpha-D-Glucose <=> ADP + alpha-D-Glucose 6-phosphate (R01786, EC 2.7.1.1, 2.7.1.2). Catalysed by hexokinase: C2869_05885; glucokinase: C2869_15895.
2) alpha-D-Glucose 6-phosphate <=> D-Fructose 6-phosphate. Reaction R13199 (C2869_18065), as in step 9 of reaction sequence 1.
3) D-Fructose 6-phosphate => D-Fructose 1,6-bisphosphate. ATP + D-Fructose 6-phosphate <=> ADP + D-Fructose 1,6-bisphosphate (R00756, EC 2.7.1.11). Catalysed by 6-phosphofructokinase 1: C2869_13270.
4) D-Fructose 1,6-bisphosphate <=> Glycerone phosphate + D-Glyceraldehyde 3-phosphate (R01068, EC 4.1.2.13). Catalysed by fructose-bisphosphate aldolase, class II: C2869_02760, C2869_03855.
5) Glycerone phosphate <=> D-Glyceraldehyde 3-phosphate. D-Glyceraldehyde 3-phosphate <=> Glycerone phosphate (R01015, EC 5.3.1.1). Catalysed by triosephosphate isomerase (TIM): C2869_02765, C2869_06760, C2869_11830.
6) D-Glyceraldehyde 3-phosphate <=> 3-Phospho-D-glyceroyl phosphate. D-Glyceraldehyde 3-phosphate + Orthophosphate + NAD+ <=> 3-Phospho-D-glyceroyl phosphate + NADH + H+ (R01061, EC 1.2.1.12). Catalysed by glyceraldehyde 3-phosphate dehydrogenase (phosphorylating): gap (C2869_15160).
7) 3-Phospho-D-glyceroyl phosphate <=> 3-Phospho-D-glycerate. ATP + 3-Phospho-D-glycerate <=> ADP + 3-Phospho-D-glyceroyl phosphate (R01512, EC 2.7.2.3). Catalysed by phosphoglycerate kinase: pgk (C2869_03115), pgk (C2869_18740).
8) 3-Phospho-D-glycerate <=> 2-Phospho-D-glycerate. 2-Phospho-D-glycerate <=> 3-Phospho-D-glycerate (R01518, EC 5.4.2.12). Catalysed by 2,3-bisphosphoglycerate-independent phosphoglycerate mutase: C2869_08730.
9) 2-Phospho-D-glycerate <=> Phosphoenolpyruvate. 2-Phospho-D-glycerate <=> Phosphoenolpyruvate + H2O (R00658, EC 4.2.1.11). Catalysed by enolase 1/2/3: C2869_14555.
10) Phosphoenolpyruvate => Pyruvate. ATP + Pyruvate <=> ADP + Phosphoenolpyruvate (R00200, EC 2.7.1.40). Catalysed by pyruvate kinase: pyk (C2869_15920), pyk (C2869_15945).

[Reaction sequence 3]
1) Acetyl-CoA + Oxaloacetate <=> Citrate. Citrate + CoA <=> Acetyl-CoA + H2O + Oxaloacetate (R00351, EC 2.3.3.1). Catalysed by citrate synthase: gltA (C2869_02265), C2869_13680.
2) Citrate => Isocitrate. Citrate <=> cis-Aconitate + H2O (R01325, EC 4.2.1.3). Catalysed by aconitate hydratase 2 / 2-methylisocitrate dehydratase: C2869_20910. Then: Isocitrate <=> cis-Aconitate + H2O (R01900, EC 4.2.1.3). Catalysed by aconitate hydratase 2 / 2-methylisocitrate dehydratase: C2869_20910. Alternatively: Citrate <=> Isocitrate (R01324, EC 4.2.1.3). Catalysed by aconitate hydratase 2 / 2-methylisocitrate dehydratase: C2869_20910.
3) Isocitrate => 2-Oxoglutarate. Isocitrate + NADP+ <=> Oxalosuccinate + NADPH + H+ (R01899, EC 1.1.1.42). Catalysed by isocitrate dehydrogenase: C2869_00925. Then: Oxalosuccinate <=> 2-Oxoglutarate + CO2 (R00268, EC 1.1.1.42). Catalysed by isocitrate dehydrogenase: C2869_00925. Alternatively: Isocitrate + NADP+ <=> 2-Oxoglutarate + CO2 + NADPH + H+ (R00267, EC 1.1.1.42). Catalysed by isocitrate dehydrogenase: C2869_00925. Alternatively: Isocitrate + NAD+ <=> 2-Oxoglutarate + CO2 + NADH + H+ (R00709, EC 1.1.1.41). Catalysed by isocitrate dehydrogenase (NAD+): C2869_01755.
4) 2-Oxoglutarate + Enzyme N6-(lipoyl)lysine => [Dihydrolipoyllysine-residue succinyltransferase] S-succinyldihydrolipoyllysine. 2-Oxoglutarate + Thiamin diphosphate <=> 3-Carboxy-1-hydroxypropyl-ThPP + CO2 (R00621, EC 1.2.4.2). Catalysed by 2-oxoglutarate dehydrogenase E1 component: C2869_02240. Then: 3-Carboxy-1-hydroxypropyl-ThPP + Enzyme N6-(lipoyl)lysine <=> [Dihydrolipoyllysine-residue succinyltransferase] S-succinyldihydrolipoyllysine + Thiamin diphosphate (R03316, EC 1.2.4.2). Catalysed by 2-oxoglutarate dehydrogenase E1 component: C2869_02240. Alternatively: 2-Oxoglutarate + Enzyme N6-(lipoyl)lysine <=> [Dihydrolipoyllysine-residue succinyltransferase] S-succinyldihydrolipoyllysine + CO2 (R01700, EC 1.2.4.2). Catalysed by 2-oxoglutarate dehydrogenase E1 component: C2869_02240.
5) [Dihydrolipoyllysine-residue succinyltransferase] S-succinyldihydrolipoyllysine => Succinyl-CoA + Enzyme N6-(dihydrolipoyl)lysine. Succinyl-CoA + Enzyme N6-(dihydrolipoyl)lysine <=> CoA + [Dihydrolipoyllysine-residue succinyltransferase] S-succinyldihydrolipoyllysine (R02570, EC 2.3.1.61). Catalysed by 2-oxoglutarate dehydrogenase E2 component (dihydrolipoamide succinyltransferase): C2869_02235.
6) Enzyme N6-(dihydrolipoyl)lysine => Enzyme N6-(lipoyl)lysine. Enzyme N6-(dihydrolipoyl)lysine + NAD+ <=> Enzyme N6-(lipoyl)lysine + NADH + H+ (R07618, EC 1.8.1.4). Catalysed by dihydrolipoyl dehydrogenase: lpdA (C2869_20925).
7) Succinyl-CoA <=> Succinate. ATP + Succinate + CoA <=> ADP + Orthophosphate + Succinyl-CoA (R00405, EC 6.2.1.5). Catalysed by succinyl-CoA synthetase alpha subunit: C2869_02225; succinyl-CoA synthetase beta subunit: C2869_02230.
8) Succinate <=> Fumarate. Quinone + Succinate <=> Hydroquinone + Fumarate (R02164, EC 1.3.5.1). Catalysed by succinate dehydrogenase flavoprotein subunit: C2869_02250; succinate dehydrogenase iron-sulfur subunit: sdhB (C2869_02245); succinate dehydrogenase cytochrome b subunit: C2869_02260; succinate dehydrogenase membrane anchor subunit: sdhD (C2869_02255).
9) Fumarate <=> (S)-Malate. (S)-Malate <=> Fumarate + H2O (R01082, EC 4.2.1.2). Catalysed by fumarate hydratase, class I: C2869_15025.
10) (S)-Malate <=> Oxaloacetate. (S)-Malate + NAD+ <=> Oxaloacetate + NADH + H+ (R00342, EC 1.1.1.37). Catalysed by malate dehydrogenase: C2869_20860.

[Reaction sequence 4]
1) beta-D-Glucose 6-phosphate => D-Glucono-1,5-lactone 6-phosphate. Reaction R02736 (zwf), as in step 1 of reaction sequence 1.
2) D-Glucono-1,5-lactone 6-phosphate => 6-Phospho-D-gluconate. Reaction R02035 (pgl, C2869_12105, C2869_18395), as in step 2 of reaction sequence 1.
3) 6-Phospho-D-gluconate => 2-Dehydro-3-deoxy-6-phospho-D-gluconate. 6-Phospho-D-gluconate <=> 2-Dehydro-3-deoxy-6-phospho-D-gluconate + H2O (R02036, EC 4.2.1.12). Catalysed by phosphogluconate dehydratase: C2869_15900.
4) 2-Dehydro-3-deoxy-6-phospho-D-gluconate <=> D-Glyceraldehyde 3-phosphate + Pyruvate (R05605, EC 4.1.2.14). Catalysed by 2-dehydro-3-deoxyphosphogluconate aldolase / (4S)-4-hydroxy-2-oxoglutarate aldolase: C2869_07255, C2869_15890.

[Reaction sequence 5]
1) Glycine + Lipoylprotein <=> [Protein]-S8-aminomethyldihydrolipoyllysine + CO2 (R03425, EC 1.4.4.2). Catalysed by glycine cleavage system P protein (glycine dehydrogenase): C2869_19860.
2) [Protein]-S8-aminomethyldihydrolipoyllysine + Tetrahydrofolate <=> Dihydrolipoylprotein + 5,10-Methylenetetrahydrofolate + Ammonia (R04125, EC 2.1.2.10). Catalysed by glycine cleavage system T protein (aminomethyltransferase): gcvT (C2869_19870).
3) Dihydrolipoylprotein => Lipoylprotein. Dihydrolipoylprotein + NAD+ <=> Lipoylprotein + NADH + H+ (R03815, EC 1.8.1.4). Catalysed by dihydrolipoyl dehydrogenase: lpdA.
4) From the substrate of step 2: Glycine + Tetrahydrofolate => Ammonia + 5,10-Methylenetetrahydrofolate. Glycine + Tetrahydrofolate + NAD+ <=> 5,10-Methylenetetrahydrofolate + Ammonia + CO2 + NADH + H+ (R01221, EC 1.4.1.27). Catalysed by glycine cleavage system P protein (glycine dehydrogenase): C2869_19860; dihydrolipoyl dehydrogenase: lpdA; glycine cleavage system T protein (aminomethyltransferase): gcvT; glycine cleavage system H protein: gcvH (C2869_19865).

[Reaction sequence 6]
1) 3-Phospho-D-glycerate => 3-Phosphonooxypyruvate. 3-Phospho-D-glycerate + NAD+ <=> 3-Phosphonooxypyruvate + NADH + H+ (R01513, EC 1.1.1.95). Catalysed by D-3-phosphoglycerate dehydrogenase / 2-oxoglutarate reductase: C2869_11280, C2869_14185.
2) 3-Phosphonooxypyruvate => O-Phospho-L-serine. O-Phospho-L-serine + 2-Oxoglutarate <=> 3-Phosphonooxypyruvate + L-Glutamate (R04173, EC 2.6.1.52). Catalysed by phosphoserine aminotransferase: C2869_05615, C2869_14180.
3) O-Phospho-L-serine => L-Serine. O-Phospho-L-serine + H2O <=> L-Serine + Orthophosphate (R00582, EC 3.1.3.3). Catalysed by phosphoserine phosphatase: serB (C2869_07170).

[Reaction sequence 7]
1) L-Serine => O-Acetyl-L-serine. L-Serine + Acetyl-CoA <=> O-Acetyl-L-serine + CoA (R00586, EC 2.3.1.30). Catalysed by serine O-acetyltransferase: cysE (C2869_13970).
2) O-Acetyl-L-serine + Hydrogen sulfide => L-Cysteine. O-Acetyl-L-serine + Hydrogen sulfide <=> L-Cysteine + Acetate (R00897, EC 2.5.1.47). Catalysed by cysteine synthase: cysK (C2869_05545).

[Reaction sequence 8]
1) Acetyl-CoA <=> Acetyl phosphate. Acetyl-CoA + Orthophosphate <=> CoA + Acetyl phosphate (R00230, EC 2.3.1.8). Catalysed by phosphate acetyltransferase: C2869_18195.
2) Acetyl phosphate <=> Acetate. ATP + Acetate <=> ADP + Acetyl phosphate (R00315, EC 2.7.2.1). Catalysed by acetate kinase: C2869_18200.

[Reaction sequence 9 (genes listed for only part of it)]
1) CO2 + D-Ribulose 1,5-bisphosphate => 3-Phospho-D-glycerate. Reaction R00024. No gene is listed for this step.
2) 3-Phospho-D-glycerate <=> 3-Phospho-D-glyceroyl phosphate. Reaction R01512 (pgk), as in step 7 of reaction sequence 2.
3) 3-Phospho-D-glyceroyl phosphate <=> D-Glyceraldehyde 3-phosphate. Reaction R01061 (gap), as in step 6 of reaction sequence 2.
4) D-Glyceraldehyde 3-phosphate <=> Glycerone phosphate. Reaction R01015 (C2869_02765, C2869_06760, C2869_11830), as in step 5 of reaction sequence 2.
5) D-Glyceraldehyde 3-phosphate + Glycerone phosphate <=> D-Fructose 1,6-bisphosphate. Reaction R01068 (C2869_02760, C2869_03855), as in step 4 of reaction sequence 2.
6) D-Fructose 1,6-bisphosphate => D-Fructose 6-phosphate. D-Fructose 1,6-bisphosphate + H2O <=> D-Fructose 6-phosphate + Orthophosphate (R00762, EC 3.1.3.11). Catalysed by fructose-1,6-bisphosphatase I: C2869_02755, C2869_06295.
7) D-Fructose 6-phosphate + D-Glyceraldehyde 3-phosphate <=> D-Erythrose 4-phosphate + D-Xylulose 5-phosphate. Reaction R01067 (tkt), as in step 8 of reaction sequence 1.
8) D-Erythrose 4-phosphate + Glycerone phosphate => Sedoheptulose 1,7-bisphosphate. Sedoheptulose 1,7-bisphosphate <=> Glycerone phosphate + D-Erythrose 4-phosphate (R01829, EC 4.1.2.13). Catalysed by fructose-bisphosphate aldolase, class II: C2869_02760, C2869_03855.
9) From the product of step 7: D-Erythrose 4-phosphate + D-Fructose 6-phosphate <=> Sedoheptulose 7-phosphate + D-Glyceraldehyde 3-phosphate. Reaction R08575 (tal), as in step 7 of reaction sequence 1.
10) From the product of step 8: Sedoheptulose 1,7-bisphosphate => Sedoheptulose 7-phosphate. Reaction R01845. No gene is listed for this step.
11) Sedoheptulose 7-phosphate + D-Glyceraldehyde 3-phosphate <=> D-Ribose 5-phosphate + D-Xylulose 5-phosphate. Reaction R01641 (tkt), as in step 6 of reaction sequence 1.
12) D-Ribose 5-phosphate <=> D-Ribulose 5-phosphate. Reaction R01056 (C2869_11285), as in step 5 of reaction sequence 1.
13) From the product of step 11: D-Xylulose 5-phosphate <=> D-Ribulose 5-phosphate. Reaction R01529 (rpe), as in step 4 of reaction sequence 1.
14) D-Ribulose 5-phosphate => D-Ribulose 1,5-bisphosphate. ATP + D-Ribulose 5-phosphate <=> ADP + D-Ribulose 1,5-bisphosphate (R01523, EC 2.7.1.19). Catalysed by phosphoribulokinase: C2869_11070.

[Reaction sequence 10 (genes listed for only part of it)]
1) Glycine => L-Serine. 5,10-Methylenetetrahydrofolate + Glycine + H2O <=> Tetrahydrofolate + L-Serine (R00945, EC 2.1.2.1). Catalysed by glycine hydroxymethyltransferase: glyA (C2869_00290).
2) L-Serine => Hydroxypyruvate. Reaction R00588. No gene is listed for this step.
3) Hydroxypyruvate => D-Glycerate. D-Glycerate + NAD+ <=> Hydroxypyruvate + NADH + H+ (R01388, EC 1.1.1.29). Catalysed by glycerate dehydrogenase: C2869_18860.
4) D-Glycerate => 2-Phospho-D-glycerate. Reaction R08572. No gene is listed for this step.
5) 2-Phospho-D-glycerate <=> Phosphoenolpyruvate. Reaction R00658 (C2869_14555), as in step 9 of reaction sequence 2.
6) Phosphoenolpyruvate => Oxaloacetate. Orthophosphate + Oxaloacetate <=> H2O + Phosphoenolpyruvate + CO2 (R00345, EC 4.1.1.31). Catalysed by phosphoenolpyruvate carboxylase: C2869_07910.
7) Oxaloacetate <=> (S)-Malate. Reaction R00342 (C2869_20860), as in step 10 of reaction sequence 3.
8) (S)-Malate => L-Malyl-CoA. Reaction R01256. No gene is listed for this step.
9) L-Malyl-CoA <=> Glyoxylate. Reaction R00473. No gene is listed for this step.
10) Glyoxylate => Glycine. Reaction R00588. No gene is listed for this step.

[Further reactions]
* Acetyl-CoA => Malonyl-CoA. ATP + Acetyl-CoA + HCO3- <=> ADP + Orthophosphate + Malonyl-CoA (R00742, EC 6.4.1.2). Catalysed by acetyl-CoA carboxylase, biotin carboxylase subunit: accC (C2869_04450); acetyl-CoA carboxylase carboxyl transferase subunit alpha: C2869_17690; acetyl-CoA carboxylase carboxyl transferase subunit beta: C2869_13850; acetyl-CoA carboxylase biotin carboxyl carrier protein: C2869_04445.
* 3-Hydroxypropionyl-CoA => Propenoyl-CoA. 3-Hydroxypropionyl-CoA <=> Propenoyl-CoA + H2O (R03045, EC 4.2.1.17). Catalysed by 3-hydroxyacyl-CoA dehydrogenase / enoyl-CoA hydratase / 3-hydroxybutyryl-CoA epimerase: C2869_12235; 3-hydroxyacyl-CoA dehydrogenase / enoyl-CoA hydratase / 3-hydroxybutyryl-CoA epimerase / enoyl-CoA isomerase: C2869_08780.
* Crotonoyl-CoA <=> (S)-3-Hydroxybutanoyl-CoA. (S)-3-Hydroxybutanoyl-CoA <=> Crotonoyl-CoA + H2O (R03026, EC 4.2.1.17). Catalysed by 3-hydroxyacyl-CoA dehydrogenase / enoyl-CoA hydratase / 3-hydroxybutyryl-CoA epimerase: C2869_12235; 3-hydroxyacyl-CoA dehydrogenase / enoyl-CoA hydratase / 3-hydroxybutyryl-CoA epimerase / enoyl-CoA isomerase: C2869_08780.
* (S)-3-Hydroxybutanoyl-CoA <=> Acetoacetyl-CoA. (S)-3-Hydroxybutanoyl-CoA + NAD+ <=> Acetoacetyl-CoA + NADH + H+ (R01975, EC 1.1.1.35). Catalysed by 3-hydroxyacyl-CoA dehydrogenase / enoyl-CoA hydratase / 3-hydroxybutyryl-CoA epimerase: C2869_12235; 3-hydroxyacyl-CoA dehydrogenase / enoyl-CoA hydratase / 3-hydroxybutyryl-CoA epimerase / enoyl-CoA isomerase: C2869_08780.
* D-Glycerate => 3-Phospho-D-glycerate. ATP + D-Glycerate <=> ADP + 3-Phospho-D-glycerate (R01514, EC 2.7.1.31). Catalysed by D-glycerate 3-kinase: C2869_10840.
* Acetate => Acetyl-CoA. ATP + Acetate + CoA <=> AMP + Diphosphate + Acetyl-CoA (R00235, EC 6.2.1.1). Catalysed by acetyl-CoA synthetase: acs (C2869_00990).
* 10-Formyltetrahydrofolate => 5,10-Methenyltetrahydrofolate. 5,10-Methenyltetrahydrofolate + H2O <=> 10-Formyltetrahydrofolate + H+ (R01655, EC 3.5.4.9). Catalysed by methylenetetrahydrofolate dehydrogenase (NADP+) / methenyltetrahydrofolate cyclohydrolase: C2869_19025.
* 5,10-Methenyltetrahydrofolate => 5,10-Methylenetetrahydrofolate. 5,10-Methylenetetrahydrofolate + NADP+ <=> 5,10-Methenyltetrahydrofolate + NADPH (R01220, EC 1.5.1.5). Catalysed by methylenetetrahydrofolate dehydrogenase (NADP+) / methenyltetrahydrofolate cyclohydrolase: C2869_19025.
* 2-Dehydro-3-deoxy-D-gluconate => 2-Dehydro-3-deoxy-6-phospho-D-gluconate. ATP + 2-Dehydro-3-deoxy-D-gluconate <=> ADP + 2-Dehydro-3-deoxy-6-phospho-D-gluconate (R01541, EC 2.7.1.45). Catalysed by 2-dehydro-3-deoxygluconokinase: C2869_00160, C2869_13915.
* (S)-Malate <=> Pyruvate + CO2. (S)-Malate + NADP+ <=> Pyruvate + CO2 + NADPH + H+ (R00216, EC 1.1.1.40). Catalysed by malate dehydrogenase (oxaloacetate-decarboxylating)(NADP+): C2869_09655.
* D-Ribose 5-phosphate <=> 5-Phospho-alpha-D-ribose 1-diphosphate. ATP + D-Ribose 5-phosphate <=> AMP + 5-Phospho-alpha-D-ribose 1-diphosphate (R01049, EC 2.7.6.1). Catalysed by ribose-phosphate pyrophosphokinase: C2869_15210.
* (Z)-But-2-ene-1,2,3-tricarboxylate <=> (2S,3R)-3-Hydroxybutane-1,2,3-tricarboxylate. (2S,3R)-3-Hydroxybutane-1,2,3-tricarboxylate <=> (Z)-But-2-ene-1,2,3-tricarboxylate + H2O (R04425, EC 4.2.1.99). Catalysed by aconitate hydratase 2 / 2-methylisocitrate dehydratase: C2869_20910.
* Pyruvate => Acetyl-CoA. Pyruvate + CoA + NAD+ <=> Acetyl-CoA + CO2 + NADH + H+ (R00209, EC 1.2.1.104). Catalysed by pyruvate dehydrogenase E1 component: aceE (C2869_20935); dihydrolipoyl dehydrogenase: lpdA; pyruvate dehydrogenase E2 component (dihydrolipoyllysine-residue acetyltransferase): aceF (C2869_20930).
* Crotonoyl-CoA => Butanoyl-CoA. Butanoyl-CoA + NAD+ <=> Crotonoyl-CoA + NADH + H+ (R01171, EC 1.3.1.44). Catalysed by enoyl-[acyl-carrier protein] reductase / trans-2-enoyl-CoA reductase (NAD+): C2869_17010.
* 2-Oxoglutarate => Succinyl-CoA. 2-Oxoglutarate + CoA + NAD+ <=> Succinyl-CoA + CO2 + NADH + H+ (R08549, EC 1.2.1.105). Catalysed by 2-oxoglutarate dehydrogenase E1 component: C2869_02240; dihydrolipoyl dehydrogenase: lpdA; 2-oxoglutarate dehydrogenase E2 component (dihydrolipoamide succinyltransferase): C2869_02235.
* alpha-D-Glucose 6-phosphate <=> beta-D-Fructose 6-phosphate (R02740, EC 5.3.1.9). Catalysed by glucose-6-phosphate isomerase: C2869_18065.
* L-Serine => Ammonia + Pyruvate. L-Serine <=> Pyruvate + Ammonia (R00220, EC 4.3.1.19). Catalysed by threonine dehydratase: ilvA (C2869_21550).
* D-Gluconic acid => 6-Phospho-D-gluconate. ATP + D-Gluconic acid <=> ADP + 6-Phospho-D-gluconate (R01737, EC 2.7.1.12). Catalysed by gluconokinase: C2869_06430.
* Formaldehyde => Formate. S-Formylglutathione + H2O <=> Formate + Glutathione (R00527, EC 3.1.2.12). Catalysed by S-formylglutathione hydrolase: fghA (C2869_08775).
* Formaldehyde => Formate. S-(Hydroxymethyl)glutathione + NAD+ <=> S-Formylglutathione + NADH + H+ (R06983, EC 1.1.1.284). Catalysed by S-(hydroxymethyl)glutathione dehydrogenase / alcohol dehydrogenase: C2869_08770.
* D-Glucono-1,5-lactone => D-Gluconic acid. D-Glucono-1,5-lactone + H2O <=> D-Gluconic acid (R01519, EC 3.1.1.17). Catalysed by gluconolactonase: C2869_07260.

This pathway is Carbon metabolism - Saccharobesus litoralis.
KEGG pathway cate01200
Class: Pathway map

[Modules complete in this genome]
* Serine biosynthesis, glycerate-3P => serine (M00020)
* Cysteine biosynthesis, serine => cysteine (M00021)
* Citrate cycle, first carbon oxidation, oxaloacetate => 2-oxoglutarate (M00010)
* Citrate cycle, second carbon oxidation, 2-oxoglutarate => oxaloacetate (M00011)
* Glycolysis, core module involving three-carbon compounds (M00002)
* Pentose phosphate pathway (Pentose phosphate cycle) (M00004)
* PRPP biosynthesis, ribose-5P => PRPP (M00005)
* Pentose phosphate pathway, oxidative phase, glucose-6P => ribulose-5P (M00006)
* Glycolysis (Embden-Meyerhof pathway), glucose => pyruvate (M00001)
* Pentose phosphate pathway, non-oxidative phase, fructose-6P => ribose-5P (M00007)
* Entner-Doudoroff pathway, glucose-6P => glyceraldehyde-3P + pyruvate (M00008)
* Citrate cycle (TCA cycle, Krebs cycle) (M00009)
* Glycine cleavage system (M00621)
* Phosphate acetyltransferase-acetate kinase pathway, acetyl-CoA => acetate (M00579)
* CAM (Crassulacean acid metabolism), dark (M00168)
* Pyruvate oxidation, pyruvate => acetyl-CoA (M00307)
